Reactions with no subsystem in an organism or community that the file does not name (part 2 of 2)
Subsystem of gapfilled_cpd15533_c0 (C-CoMP-STC/GEM-mit1002), a genome-scale metabolic model of an organism or community that the file does not name. It holds 326 reactions and 235 genes.

reaction | equation | compartment | EC | gene rule | PMID
rxn12639_c0: aminopeptidase | H2O + Ala-Gln ⇌ L-Alanine + L-Glutamine | cytosol | 3.4.13.18 | 1614 or 1614 or 3567 or 2371 or 1948 or 977 or 3092 or 3178 | -
rxn12633_c0: aminopeptidase | H2O + ala-L-asp-L ⇌ L-Alanine + L-Aspartate | cytosol | 3.4.13.18 | 1614 or 1614 or 3567 or 2371 or 1948 or 977 or 3092 or 3178 | -
rxn12642_c0: aminopeptidase | H2O + Ala-His ⇌ L-Alanine + L-Histidine | cytosol | 3.4.13.18 | 1614 or 1614 or 3567 or 2371 or 1948 or 977 or 3092 or 3178 | -
rxn12636_c0: methionyl aminopeptidase | H2O + H+ + met-L-ala-L ⇌ L-Alanine + L-Methionine | cytosol | - | 1614 or 1614 or 3567 or 2371 or 1948 or 977 or 3092 or 3178 | -
rxn07439_c0: L-methionine:thioredoxin-disulfide S-oxidoreductase [L-methionine (R)-S-oxide-forming] | H2O + L-Methionine + trdox ⇌ trdrd + L-Methionine (R)-S-oxide | cytosol | 1.8.4.14 | 1942 | -
rxn05733_c0: O3-acetyl-L-serine:thiosulfate 2-amino-2-carboxyethyltransferase (reducing, L-cysteine-forming) | H2S2O3 + O-Acetyl-L-serine + trdrd → Acetate + H+ + Sulfite + L-Cysteine + trdox | cytosol | 2.5.1.47, 2.5.1.49 | 2152 | -
rxn09069_c0: phosphoadenylyl-sulfate reductase (glutaredoxin) | 3-phosphoadenylylsulfate + glutaredoxin (reduced) ⇌ Adenosine 3-5-bisphosphate + H+ + Sulfite + glutaredoxin (oxidized) | cytosol | 1.8.4.8 | 473 | -
rxn00137_c0: Adenosine 3',5'-bisphosphate 3'-phosphohydrolase | H2O + Adenosine 3-5-bisphosphate → Phosphate + AMP | cytosol | 3.1.3.7 | 1233 or 3872 | -
rxn09234_c0: ribonucleoside-diphosphate reductase (UDP) (glutaredoxin) | UDP + glutaredoxin (reduced) ⇌ H2O + dUDP + glutaredoxin (oxidized) | cytosol | - | 473 | -
rxn09232_c0: ribonucleoside-diphosphate reductase (GDP) (glutaredoxin) | GDP + glutaredoxin (reduced) ⇌ H2O + dGDP + glutaredoxin (oxidized) | cytosol | - | 473 | -
rxn07438_c0: peptide-methionine:thioredoxin-disulfide S-oxidoreductase | H2O + trdox + Peptide-L-methionine ⇌ trdrd + Peptide-L-methionine (R)-S-oxide | cytosol | 1.8.4.12 | 2313 | -
rxn05256_c0: AMP,sulfite:thioredoxin-disulfide oxidoreductase(adenosine-5'-phosphosulfate-forming) | APS + trdrd → AMP + H+ + Sulfite + trdox | cytosol | 1.8.4.10 | 3265 | -
rxn09296_c0: hydrogen peroxide reductase (thioredoxin) | H2O2 + trdrd → 2 H2O + trdox | cytosol | 1.11.1.- | 2124 | -
rxn12635_c0: aminopeptidase | H2O + Gly-Met ⇌ Glycine + L-Methionine | cytosol | 3.4.13.18 | 1614 or 1614 or 3567 or 2371 or 1948 or 977 or 3092 or 3178 | -
rxn12845_c0: Gly-Leu aminopeptidase | H2O + Gly-Leu ⇌ Glycine + L-Leucine | cytosol | 3.4.11.2 | 1614 or 1614 or 3567 or 2371 or 1948 or 977 or 3092 or 3178 | -
rxn12645_c0: methionyl aminopeptidase | H2O + gly-asn-L ⇌ Glycine + L-Asparagine | cytosol | - | 1614 or 1614 or 3567 or 2371 or 1948 or 977 or 3092 or 3178 | -
rxn00273_c0: Acetyl-CoA:glycine C-acetyltransferase | Acetyl-CoA + Glycine ⇌ CoA + 2-Amino-acetoacetate | cytosol | 2.3.1.29 | - | -
rxn11130_c0: rxn11130 | NAD + L-Threonine ⇌ NADH + H+ + 2-Amino-acetoacetate | cytosol | - | - | -
rxn04989_c0: L-phenylalanine,tetrahydrobiopterin:oxygen oxidoreductase(4-hydroxylating) | O2 + L-Phenylalanine + Tetrahydrobiopterin → L-Tyrosine + 4a-Hydroxytetrahydrobiopterin | cytosol | 1.14.16.1 | 1115 | -
rxn03236_c0: 4a-hydroxytetrahydrobiopterin hydro-lyase | 4a-Hydroxytetrahydrobiopterin ⇌ H2O + Dihydrobiopterin | cytosol | 4.2.1.96 | 1694 | -
rxn09240_c0: Sulfate adenyltransferase | H2O + ATP + GTP + Sulfate → Phosphate + PPi + GDP + H+ + APS | cytosol | - | 1232 and 1235 | -
rxn10126_c0: succinate dehyrdogenase | FADH2 + Ubiquinone-8 → FAD + H+ + Ubiquinol-8 | cytosol | - | 1866 or 1865 | -
rxn05377_c0: 12-methyl-3-hydroxy-tetra-decanoyl-ACP hydro-lyase | 12-methyl-3-hydroxy-tetra-decanoyl-ACP ⇌ H2O + 12-methyl-trans-tetra-dec-2-enoyl-ACP | cytosol | 4.2.1.0 | 1960 | -
rxn00816_c0: Lactose galactohydrolase | H2O + LACT ⇌ D-Glucose + Galactose | cytosol | 3.2.1.108, 3.2.1.23 | 225 | -
rxn08129_c0: Amylomaltase (maltohexaose) | Maltose + Maltohexaose ⇌ D-Glucose + Maltoheptaose | cytosol | 2.4.1.25 | 2317 | -
rxn08137_c0: P1,P5-bis(5'-adenosyl)pentaphosphate nucleotidohydrolase (ATP-forming) | H2O + Bis(5'-adenosyl) pentaphosphate ⇌ ATP + ADP | cytosol | 3.6.1.61 | 759 | -
rxn05369_c0: 8-methyl-3-hydroxy-decanoyl-ACP hydro-lyase | 8-methyl-3-hydroxy-decanoyl-ACP ⇌ H2O + 8-methyl-trans-dec-2-enoyl-ACP | cytosol | 4.2.1.0 | 1960 | -
rxn11944_c0: Methyltransferase | S-Adenosyl-L-methionine + Tetrahydropteroyltri-L-glutamate → S-Adenosyl-homocysteine + H+ + 5-Methyltetrahydropteroyltri-L-glutamate | cytosol | 2.1.1.- | 2265 | -
rxn08296_c0: diacylglycerol kinase (n-C14:1) | ATP + 1,2-Diacyl-sn-glycerol ditetradec-7-enoyl → ADP + 1,2-ditetradec-7-enoyl-sn-glycerol 3-phosphate | cytosol | 2.7.1.107 | 2042 or 292 | -
rxn08308_c0: CDP-diacylglycerol synthetase (n-C14:1) | CTP + 1,2-ditetradec-7-enoyl-sn-glycerol 3-phosphate → PPi + H+ + CDP-1,2-ditetradec-7-enoylglycerol | cytosol | 2.7.7.41 | 983 | -
rxn10254_c0: anteisoheptadecanoyl-Diacylglycerol kinase | ATP + 1,2-Dianteisoheptadecanoyl-sn-glycerol ⇌ ADP + 1,2-dianteisoheptadecanoyl-sn-glycerol 3-phosphate | cytosol | 2.7.1.107 | 2042 or 292 | -
rxn10221_c0: anteisoheptadecanoyl-phosphatidate cytidylyltransferase | CTP + 1,2-dianteisoheptadecanoyl-sn-glycerol 3-phosphate → PPi + H+ + CDP-1,2-dianteisoheptadecanoylglycerol | cytosol | 2.7.7.41 | 983 | -
rxn05386_c0: 5-methyl-3-hydroxy-hexanoyl-ACP hydro-lyase | 5-methyl-3-hydroxy-hexanoyl-ACP ⇌ H2O + 5-methyl-trans-hex-2-enoyl-ACP | cytosol | 4.2.1.0 | 1960 or 988 | -
rxn02270_c0: Branched-chain acyl-CoA dehydrogenase | FADH2 + Tiglyl-CoA → FAD + H+ + 2-Methylbutyryl-CoA | cytosol | 1.3.99.12 | 1899 | -
rxn05390_c0: 7-methyl-3-hydroxy-octanoyl-ACP hydro-lyase | 7-methyl-3-hydroxy-octanoyl-ACP ⇌ H2O + 7-methyl-trans-oct-2-enoyl-ACP | cytosol | 4.2.1.0 | 988 or 1960 | -
rxn03264_c0: ATP:L-selenomethione S-adenosyltransferase | H2O + ATP + Selenomethionine → Phosphate + PPi + H+ + Se-Adenosylselenomethionine | cytosol | 2.5.1.6 | 838 | -
rxn10060_c0: NAD kinase (dTTP) | NAD + TTP → NADP + H+ + dTDP | cytosol | 2.7.1.23 | 1392 | -
rxn10307_c0: palmitoyl-lipoteichoic acid synthesis (n=24), linked, N-acetylglucosamine substituted | 24 UDP-N-acetylglucosamine + Palmitoyllipoteichoic acid (n=24), linked, unsubstituted ⇌ 24 UDP + Palmitoyllipoteichoic acid (n=24), linked, N-acetyl-D-glucosamine | cytosol | 2.7.8.- | 953 | -
rxn12638_c0: methionyl aminopeptidase | H2O + gly-pro-L → Glycine + L-Proline | cytosol | - | 1614 or 1614 or 3567 or 2371 or 1948 or 977 or 3092 or 3178 | -
rxn13741_c0: proline oxidase | L-Proline + Ubiquinone-8 → H+ + 1-Pyrroline-5-carboxylate + Ubiquinol-8 | cytosol | 1.5.1.2 | 617 | -
rxn05248_c0: FACOAL150(anteiso) | ATP + CoA + fa4 → PPi + AMP + fa4coa | cytosol | 6.2.1.3 | 2502 or 3251 or 2279 or 2454 or 744 or 2455 or 781 | -
rxn08078_c0: N-Acetyl-D-glucosamine(anhydrous)N-Acetylmuramyl-tetrapeptide beta -1,4-N-acetylglucosaminidase | H2O + N-Acetyl-D-glucosamine(anhydrous)N-Acetylmuramyl-tetrapeptide ⇌ N-Acetyl-D-glucosamine + 1,6-anhydrous-N-Acetylmuramyl-tetrapeptide | cytosol | - | 1578 or 523 | -
rxn08124_c0: anhydrous-N-Acetylmuramyl-tetrapeptide amidase | H2O + 1,6-anhydrous-N-Acetylmuramyl-tetrapeptide ⇌ L-alanine-D-glutamate-meso-2,6-diaminoheptanedioate-D-alanine + 1,6-anhydrous-N-Acetylmuramate | cytosol | - | 2903 or 3032 or 3670 | -
rxn09360_c0: UDP-N-acetylmuramate:L-alanyl-gamma-D-glutamyl-meso-diaminopimelate-D-alanine ligase | ATP + UDP-MurNAc + L-alanine-D-glutamate-meso-2,6-diaminoheptanedioate-D-alanine → ADP + Phosphate + H+ + UDP-N-acetylmuramoyl-L-alanyl-D-gamma-glutamyl-meso-2,6-diaminopimelate-D-alanine | cytosol | - | 161 | -
rxn08076_c0: N-Acetyl-D-glucosamine(anhydrous)N-Acetylmuramyl-tetrapeptide amidase | H2O + N-Acetyl-D-glucosamine(anhydrous)N-Acetylmuramyl-tetrapeptide ⇌ L-alanine-D-glutamate-meso-2,6-diaminoheptanedioate-D-alanine + N-Acetyl-D-glucosamine(anhydrous)N-Acetylmuramic acid | cytosol | - | 3032 or 3670 or 2903 | -
rxn08073_c0: N-Acetyl-D-glucosamine(anhydrous)N-Acetylmuramyl-tripeptide amidase | H2O + N-Acetyl-D-glucosamine(anhydrous)N-Acetylmuramyl-tripeptide ⇌ L-alanine-D-glutamate-meso-2,6-diaminoheptanedioate + N-Acetyl-D-glucosamine(anhydrous)N-Acetylmuramic acid | cytosol | - | 2903 or 3032 or 3670 | -
rxn08123_c0: anhydrous-N-Acetylmuramyl-tripeptide amidase | H2O + 1,6-anhydrous-N-Acetylmuramyl-tripeptide ⇌ L-alanine-D-glutamate-meso-2,6-diaminoheptanedioate + 1,6-anhydrous-N-Acetylmuramate | cytosol | - | 2903 or 3032 or 3670 | -
rxn08136_c0: 1,6-anhydrous-N-Acetylmuramate kinase | H2O + ATP + 1,6-anhydrous-N-Acetylmuramate → ADP + MurNAc 6-phosphate | cytosol | - | 3047 | -
rxn07981_c0: 3-hydroxyacyl-[acyl-carrier-protein] dehydratase (n-C4:0) | (R)-3-Hydroxyacyl-[acyl-carrier protein] ⇌ H2O + But-2-enoyl-[acyl-carrier protein] | cytosol | 4.2.1.58 | 1960 | -
rxn08792_c0: lactate oxidation | L-Lactate + Ubiquinone-8 → Pyruvate + Ubiquinol-8 | cytosol | 1.1.2.3 | 3189 or 3602 or 3221 | -
rxn10256_c0: isopentadecanoyl-Diacylglycerol kinase | ATP + 1,2-Diisopentadecanoyl-sn-glycerol ⇌ ADP + 1,2-diisopentadecanoyl-sn-glycerol 3-phosphate | cytosol | 2.7.1.107 | 2042 or 292 | -
rxn10223_c0: isopentadecanoyl-phosphatidate cytidylyltransferase | CTP + 1,2-diisopentadecanoyl-sn-glycerol 3-phosphate → PPi + H+ + CDP-1,2-diisopentadecanoylglycerol | cytosol | 2.7.7.41 | 983 | -
rxn10314_c0: anteisopentadecanoyl-lipoteichoic acid synthesis (n=24), linked, N-acetylglucosamine substituted | 24 UDP-N-acetylglucosamine + Anteisopentadecanoyllipoteichoic acid (n=24), linked, unsubstituted ⇌ 24 UDP + Anteisopentadecanoyllipoteichoic acid (n=24), linked, N-acetyl-D-glucosamine | cytosol | 2.7.8.- | 953 | -
rxn08297_c0: diacylglycerol kinase (n-C16:0) | ATP + 1,2-Diacyl-sn-glycerol dihexadecanoyl → ADP + 1,2-dihexadecanoyl-sn-glycerol 3-phosphate | cytosol | 2.7.1.107 | 2042 or 292 | -
rxn08309_c0: CDP-diacylglycerol synthetase (n-C16:0) | CTP + 1,2-dihexadecanoyl-sn-glycerol 3-phosphate → PPi + H+ + CDP-1,2-dihexadecanoylglycerol | cytosol | 2.7.7.41 | 983 | -
rxn03406_c0: Undecaprenyl-diphospho-N-acetylmuramoyl-(N-acetylglucosamine)- | ATP + NH3 + Undecaprenyl-diphospho-N-acetylmuramoyl-(N-acetylglucosamine)-L-alanyl-D-glutamyl-L-lysyl-D-alanyl-D-alanine → ADP + Phosphate + H+ + Undecaprenyl-diphospho-N-acetylmuramoyl-(N-acetylglucosamine)-L-alanyl-D-glutaminyl-L-lysyl-D-alanyl-D-alanine | cytosol | 6.3.1.2 | 3079 | -
rxn05398_c0: 11-methyl-3-hydroxy-dodecanoyl-ACP hydro-lyase | 11-methyl-3-hydroxy-dodecanoyl-ACP ⇌ H2O + 11-methyl-trans-dodec-2-enoyl-ACP | cytosol | 4.2.1.0 | 1960 or 988 | -
rxn09562_c0: guanylate kinase (GMP:dATP) | H+ + dATP + GMP ⇌ GDP + dADP | cytosol | - | 101 | -
rxn05365_c0: 6-methyl-3-hydroxy-octanoyl-ACP hydro-lyase | 6-methyl-3-hydroxy-octanoyl-ACP ⇌ H2O + 6-methyl-trans-oct-2-enoyl-ACP | cytosol | 4.2.1.0 | 1960 | -
rxn07976_c0: 3-hydroxyacyl-[acyl-carrier-protein] dehydratase (n-C12:1) | (R)-3-hydroxy-cis-dodec-5-enoyl-[acyl-carrier protein] ⇌ H2O + trans-3-cis-5-dodecenoyl-[acyl-carrier protein] | cytosol | 4.2.1.61 | 988 or 1960 | -
rxn08893_c0: murein D,D-carboxypeptidase (murein5p4p) (periplasm) | H2O + two linked disacharide pentapeptide and tetrapeptide murein units (uncrosslinked, middle of chain) ⇌ D-Alanine + two linked disacharide tetrapeptide murein units (uncrosslinked, middle of chain) | cytosol | 3.4.16.4 | 1771 or 1826 | -
rxn08890_c0: murein D,D-carboxypeptidase (murein5px4p) (periplasm) | H2O + two disacharide linked murein units, pentapeptide crosslinked tetrapeptide (A2pm->D-ala) (middle of chain) ⇌ D-Alanine + two disacharide linked murein units, tetrapeptide corsslinked tetrapeptide (A2pm->D-ala) (middle of chain) | cytosol | 3.4.16.4 | 1771 or 1826 | -
rxn08895_c0: murein D,D-endopeptidase (murein4px4p) (periplasm) | H2O + two disacharide linked murein units, tetrapeptide corsslinked tetrapeptide (A2pm->D-ala) (middle of chain) ⇌ two linked disacharide tetrapeptide murein units (uncrosslinked, middle of chain) | cytosol | - | 1771 or 1826 | -
rxn07980_c0: 3-hydroxyacyl-[acyl-carrier-protein] dehydratase (n-C18:1) | (R)-3-hydroxy-cis-vacc-11-enoyl-[acyl-carrier protein] ⇌ H2O + trans-3-cis-11-vacceoyl-[acyl-carrier protein] | cytosol | 4.2.1.61 | 1960 | -
rxn00058_c0: Ferrocytochrome-c:oxygen oxidoreductase | O2 + 4 H+ + 4 Cytochrome c2+ → 2 H2O + 4 Cytochrome c3+ | cytosol | 1.7.2.1, 1.9.3.1 | 4027 or 3914 or 3911 or 4028 or 4028 or 3913 | -
rxn05381_c0: 14-methyl-3-hydroxy-hexa-decanoyl-ACP hydro-lyase | 14-methyl-3-hydroxy-hexa-decanoyl-ACP ⇌ H2O + 14-methyl-trans-hexa-dec-2-enoyl-ACP | cytosol | 4.2.1.0 | 988 or 1960 | -
rxn05735_c0: aldehyde dehydrogenase (aminoacetaldehyde, NAD) | H2O + NAD + Aminoacetaldehyde → NADH + Glycine + 2 H+ | cytosol | - | 517 or 3212 | -
rxn01133_c0: Acetyl-CoA:maltose O-acetyltransferase | Acetyl-CoA + Maltose → CoA + Acetyl-maltose | cytosol | 2.3.1.79 | 1384 | -
rxn12643_c0: aminopeptidase | H2O + Ala-Leu → L-Alanine + L-Leucine | cytosol | 3.4.13.18 | 1614 or 1614 or 3567 or 2371 or 1948 or 977 or 3092 or 3178 | -
rxn05406_c0: 15-methyl-3-hydroxy-hexa-decanoyl-ACP hydro-lyase | 15-methyl-3-hydroxy-hexa-decanoyl-ACP ⇌ H2O + 15-methyl-trans-hexa-dec-2-enoyl-ACP | cytosol | 4.2.1.0 | 1960 or 988 | -
rxn05251_c0: FACOAL170(anteiso) | ATP + CoA + fa12 → PPi + AMP + fa12coa | cytosol | 6.2.1.3 | 2502 or 3251 or 2279 or 2454 or 744 or 2455 or 781 | -
rxn08442_c0: fatty-acid-CoA thioesterase (tetradecenoate) | H2O + Tetradecenoyl-CoA → CoA + 2 H+ + tetradecenoate | cytosol | - | 1938 | -
rxn07978_c0: 3-hydroxyacyl-[acyl-carrier-protein] dehydratase (n-C16:1) | (R)-3-hydroxy-cis-palm-9-eoyl-[acyl-carrier protein] ⇌ H2O + trans-3-cis-9-palmitoleoyl-[acyl-carrier protein] | cytosol | 4.2.1.61 | 1960 | -
rxn09176_c0: polyphosphate kinase | ATP + Phosphate ⇌ ADP + PPi | cytosol | 2.7.4.1 | 850 | -
rxn03269_c0: dTDP-6-deoxy-L-mannose:NADP+ 4-oxidoreductase | NADP + GDP-L-rhamnose ⇌ NADPH + H+ + GDP-4-oxo-L-rhamnose | cytosol | 1.1.1.133 | 3442 | -
rxn05734_c0: aldehyde dehydrogenase (glyoxylate, NAD) | H2O + NAD + Glyoxalate ⇌ NADH + 2 H+ + Oxalate | cytosol | - | 517 or 3212 | -
rxn10258_c0: isohexadecanoyl-Diacylglycerol kinase | ATP + 1,2-Diisohexadecanoyl-sn-glycerol → ADP + 1,2-diisohexadecanoyl-sn-glycerol 3-phosphate | cytosol | 2.7.1.107 | 2042 or 292 | -
rxn10225_c0: isohexadecanoyl-phosphatidate cytidylyltransferase | CTP + 1,2-diisohexadecanoyl-sn-glycerol 3-phosphate → PPi + H+ + CDP-1,2-diisohexadecanoylglycerol | cytosol | 2.7.7.41 | 983 | -
rxn08847_c0: Lysophospholipase L2 (2-acylglycerophosphoglycerol, n-C14:1) | H2O + 2-Acyl-sn-glycero-3-phosphoglycerol tetradec-7-enoyl → H+ + Glycerophosphoglycerol + tetradecenoate | cytosol | 3.1.1.5 | 465 or 1262 or 2939 | -
rxn08299_c0: diacylglycerol kinase (n-C18:0) | ATP + 1,2-Diacyl-sn-glycerol dioctadecanoyl → ADP + 1,2-dioctadecanoyl-sn-glycerol 3-phosphate | cytosol | 2.7.1.107 | 2042 or 292 | -
rxn08311_c0: CDP-diacylglycerol synthetase (n-C18:0) | CTP + 1,2-dioctadecanoyl-sn-glycerol 3-phosphate → PPi + H+ + CDP-1,2-dioctadecanoylglycerol | cytosol | 2.7.7.41 | 983 | -
rxn00066_c0: NADH:hydrogen-peroxide oxidoreductase | NADH + H2O2 + H+ → 2 H2O + NAD | cytosol | 1.11.1.1 | 1711 or 1710 | -
rxn01103_c0: 3-Phospho-D-glyceroyl phosphate phosphohydrolase | H2O + 1,3-Bisphospho-D-glycerate → Phosphate + H+ + 3-Phosphoglycerate | cytosol | 3.6.1.7 | 272 | -
rxn00547_c0: ATP:D-fructose 6-phosphotransferase | ATP + D-Fructose → ADP + H+ + D-fructose-6-phosphate | cytosol | 2.7.1.1, 2.7.1.4 | 3649 | -
rxn00559_c0: D-mannose-6-phosphate aldose-ketose-isomerase | D-mannose-6-phosphate ⇌ D-fructose-6-phosphate | cytosol | 5.3.1.8 | 1542 or 3464 | -
rxn00558_c0: D-glucose-6-phosphate aldose-ketose-isomerase | D-glucose-6-phosphate ⇌ D-fructose-6-phosphate | cytosol | 5.3.1.9 | 2977 | -
rxn00551_c0: diphosphate:D-fructose-6-phosphate 1-phosphotransferase | PPi + D-fructose-6-phosphate ⇌ Phosphate + H+ + D-fructose-1,6-bisphosphate | cytosol | 2.7.1.90 | - | -
rxn05402_c0: 13-methyl-3-hydroxy-tetra-decanoyl-ACP hydro-lyase | 13-methyl-3-hydroxy-tetra-decanoyl-ACP ⇌ H2O + 13-methyl-trans-tetra-dec-2-enoyl-ACP | cytosol | 4.2.1.0 | 1960 | -
rxn10253_c0: isoheptadecanoyl-Diacylglycerol kinase | ATP + 1,2-Diisoheptadecanoyl-sn-glycerol ⇌ ADP + 1,2-diisoheptadecanoyl-sn-glycerol 3-phosphate | cytosol | 2.7.1.107 | 2042 or 292 | -
rxn10220_c0: isoheptadecanoyl-phosphatidate cytidylyltransferase | CTP + 1,2-diisoheptadecanoyl-sn-glycerol 3-phosphate → PPi + H+ + CDP-1,2-diisoheptadecanoylglycerol | cytosol | 2.7.7.41 | 983 | -
rxn07979_c0: 3-hydroxyacyl-[acyl-carrier-protein] dehydratase (n-C18:0) | R-3-Hydroxyoctadecanoyl-acyl-carrierprotein- ⇌ H2O + trans-octadec-2-enoyl-[acyl-carrier protein] | cytosol | 4.2.1.61 | 988 | -
rxn05373_c0: 10-methyl-3-hydroxy-dodecanoyl-ACP hydro-lyase | 10-methyl-3-hydroxy-dodecanoyl-ACP ⇌ H2O + 10-methyl-trans-dodec-2-enoyl-ACP | cytosol | 4.2.1.0 | 988 or 1960 | -
rxn05460_c0: 3-Oxooctodecanoyl-ACP:malonyl-[acyl-carrier-protein] C-acyltransferase (decarboxylating) | hexadecanoyl-acp + Malonyl-acyl-carrierprotein- → CO2 + ACP + 3-Oxooctodecanoyl-ACP | cytosol | 2.3.1.0 | 2453 or 1666 | -
rxn05461_c0: 3-Hydroxyoctodecanoyl-ACP:NADP+ oxidoreductase | NADPH + H+ + 3-Oxooctodecanoyl-ACP ⇌ NADP + 3-Hydroxyoctodecanoyl-ACP | cytosol | 1.1.1.0 | 1664 | -
rxn05462_c0: trans-Octodec-2-enoyl-ACP hydro-lyase | 3-Hydroxyoctodecanoyl-ACP ⇌ H2O + trans-Octodec-2-enoyl-ACP | cytosol | 4.2.1.0 | 988 | -
rxn05464_c0: trans-Octodec-2-enoyl-ACP:NAD+ oxidoreductase (A-specific) | NADH + H+ + trans-Octodec-2-enoyl-ACP → NAD + Octodecanoyl-ACP | cytosol | 1.3.1.0 | - | -
rxn10313_c0: isopentadecanoyl-lipoteichoic acid synthesis (n=24), linked, N-acetylglucosamine substituted | 24 UDP-N-acetylglucosamine + Isopentadecanoyllipoteichoic acid (n=24), linked, unsubstituted ⇌ 24 UDP + Isopentadecanoyllipoteichoic acid (n=24), linked, N-acetyl-D-glucosamine | cytosol | 2.7.8.- | 953 | -
rxn03990_c0: nitric oxide, NAD(P)H2:oxygen oxidoreductase | NADH + 2 O2 + 2 NO → NAD + H+ + 2 Nitrate | cytosol | 1.14.12.17 | 3138 | -
rxn10257_c0: anteisopentadecanoyl-Diacylglycerol kinase | ATP + 1,2-Dianteisopentadecanoyl-sn-glycerol ⇌ ADP + 1,2-dianteisopentadecanoyl-sn-glycerol 3-phosphate | cytosol | 2.7.1.107 | 2042 or 292 | -
rxn10224_c0: anteisopentadecanoyl-phosphatidate cytidylyltransferase | CTP + 1,2-dianteisopentadecanoyl-sn-glycerol 3-phosphate → PPi + H+ + CDP-1,2-dianteisopentadecanoylglycerol | cytosol | 2.7.7.41 | 983 | -
rxn05394_c0: 9-methyl-3-hydroxy-decanoyl-ACP hydro-lyase | 9-methyl-3-hydroxy-decanoyl-ACP ⇌ H2O + 9-methyl-trans-dec-2-enoyl-ACP | cytosol | 4.2.1.0 | 1960 | -
rxn08840_c0: Lysophospholipase L2 (2-acylglycerophosphoethanolamine, n-C14:1) | H2O + 2-Acyl-sn-glycero-3-phosphoethanolamine tetradec-7-enoyl → H+ + Glycerophosphoethanolamine + tetradecenoate | cytosol | 3.1.1.5 | 465 or 1262 or 2939 | -
rxn05247_c0: FACOAL140(ISO) | ATP + CoA + fa1 → PPi + AMP + fa1coa | cytosol | 6.2.1.3 | 2502 or 3251 or 2279 or 2454 or 744 or 2455 or 781 | -
rxn03991_c0: nitric oxide, NADPH2:oxygen oxidoreductase | NADPH + 2 O2 + 2 NO → NADP + H+ + 2 Nitrate | cytosol | 1.14.12.17 | 3138 | -
rxn03892_c0: PPTT | Isopentenyldiphosphate + pendp → PPi + H+ + all-trans-Hexaprenyl diphosphate | cytosol | 2.5.1.-, 2.5.1.33 | 559 | -
rxn03891_c0: trans-hexaprenyltranstransferase | Isopentenyldiphosphate + all-trans-Hexaprenyl diphosphate → PPi + H+ + all-trans-Heptaprenyl diphosphate | cytosol | 2.5.1.-, 2.5.1.30 | 559 | -
rxn05252_c0: FACOAL170(ISO) | ATP + CoA + fa11 → PPi + AMP + fa11coa | cytosol | 6.2.1.3 | 2502 or 3251 or 2279 or 2454 or 744 or 2455 or 781 | -
rxn08808_c0: Lysophospholipase L1 (2-acylglycerophosphoethanolamine, n-C18:0) (periplasm) | H2O + H+ + L-2-Lysophosphatidylethanolamine → Glycerophosphoethanolamine + ocdca | cytosol | 3.1.1.5 | 465 or 1262 or 2939 | -
rxn05361_c0: 4-methyl-3-hydroxy-hexanoyl-ACP hydro-lyase | 4-methyl-3-hydroxy-hexanoyl-ACP ⇌ H2O + 4-methyl-trans-hex-2-enoyl-ACP | cytosol | 4.2.1.0 | 988 or 1960 | -
rxn10309_c0: stearoyl-lipoteichoic acid synthesis (n=24), linked, N-acetylglucosamine substituted | 24 UDP-N-acetylglucosamine + Stearoyllipoteichoic acid (n=24), linked, unsubstituted ⇌ 24 UDP + Stearoyllipoteichoic acid (n=24), linked, N-acetyl-D-glucosamine | cytosol | 2.7.8.- | 953 | -
rxn05249_c0: FACOAL150(ISO) | ATP + CoA + fa3 → PPi + AMP + fa3coa | cytosol | 6.2.1.3 | 2502 or 3251 or 2279 or 2454 or 744 or 2455 or 781 | -
rxn01480_c0: 3-Hydroxy-2-methylpropanoate:NAD+ oxidoreductase | NAD + 3-Hydroxyisobutyrate ⇌ NADH + H+ + 3-Oxo-2-methylpropanoate | cytosol | 1.1.1.31 | 1681 or 1248 or 555 or 3218 | -
rxn00671_c0: 2-Methyl-3-oxopropanoate:NAD+ oxidoreductase (CoA-propanoylating) | NAD + CoA + 3-Oxo-2-methylpropanoate ⇌ NADH + CO2 + Propionyl-CoA | cytosol | 1.2.1.27 | 3217 | -
rxn01241_c0: Dihydrolipoamide:NAD+ oxidoreductase | NAD + Dihydrolipoamide ⇌ NADH + H+ + Lipoamide | cytosol | 1.8.1.4 | 2898 | -
rxn10315_c0: isohexadecanoyl-lipoteichoic acid synthesis (n=24), linked, N-acetylglucosamine substituted | 24 UDP-N-acetylglucosamine + Isohexadecanoyllipoteichoic acid (n=24), linked, unsubstituted ⇌ 24 UDP + Isohexadecanoyllipoteichoic acid (n=24), linked, N-acetyl-D-glucosamine | cytosol | 2.7.8.- | 953 | -
rxn08819_c0: Lysophospholipase L2 (2-acylglycerophosphotidate, n-C14:1) | H2O + 2-tetradec-7-enoyl-sn-glycerol 3-phosphate → 2 H+ + Glycerol-3-phosphate + tetradecenoate | cytosol | 3.1.1.5 | 465 or 1262 or 2939 | -
rxn08898_c0: murein D,D-endopeptidase (murein4px4px4p) (periplasm) | H2O + three disacharide linked murein units (tetrapeptide crosslinked tetrapeptide (A2pm->D-ala) & tetrapeptide corsslinked tetrapeptide (A2pm->D-ala)) (middle of chain) ⇌ three disacharide linked murein units (tetrapeptide crosslinked tetrapeptide (A2pm->D-ala), one uncrosslinked tetrapaptide) (middle of chain) | cytosol | - | 1771 or 1826 | -
rxn08294_c0: diacylglycerol kinase (n-C12:0) | ATP + 1,2-Diacyl-sn-glycerol didodecanoyl → ADP + 1,2-didodecanoyl-sn-glycerol 3-phosphate | cytosol | 2.7.1.107 | 2042 or 292 | -
rxn08306_c0: CDP-diacylglycerol synthetase (n-C12:0) | CTP + 1,2-didodecanoyl-sn-glycerol 3-phosphate → PPi + H+ + CDP-1,2-didodecanoylglycerol | cytosol | 2.7.7.41 | 983 | -
rxn09012_c0: nucleoside-triphosphatase (XTP) | H2O + XTP → Phosphate + H+ + XDP | cytosol | 3.6.1.-, 3.6.1.15 | 3869 | -
rxn08667_c0: Gp4G hydrolase | H2O + GppppG ⇌ 2 GDP | cytosol | - | 759 | -
rxn01285_c0: (R,R)-tartrate carboxy-lyase (D-glycerate-forming) | H+ + Tartrate → CO2 + Glycerate | cytosol | 4.1.1.73 | 2019 | -
rxn03409_c0: Undecaprenyl-diphospho-N-acetylmuramoyl-(N-acetylglucosamine)- | ATP + NH3 + Undecaprenyl-diphospho-N-acetylmuramoyl--N-acetylglucosamine-L-ala-D-glu-meso-2-6-diaminopimeloyl-D-ala-D-ala → ADP + Phosphate + H+ + Undecaprenyl-diphospho-N-acetylmuramoyl-(N-acetylglucosamine)-L-alanyl-D-glutaminyl-meso-2,6-diaminopimeloyl-D-alanyl-D-alanine | cytosol | 6.3.1.2 | 3079 | -
rxn08942_c0: Maltodextrin phosphorylase (maltohexaose) | Phosphate + Maltohexaose ⇌ Glucose-1-phosphate + Maltopentaose | cytosol | - | 1473 | -
rxn08941_c0: Maltodextrin phosphorylase (maltopentaose) | Phosphate + Maltopentaose ⇌ Glucose-1-phosphate + Maltotetraose | cytosol | - | 1473 | -
rxn05740_c0: 1,4-alpha-glucan-branching enzyme | Phosphate + Glycogen ⇌ Glucose-1-phosphate + glycogen(n-1) | cytosol | - | 1473 | -
rxn08615_c0: glycogen synthase (ADPGlc) | ADPglucose + glycogen(n-1) ⇌ ADP + Glycogen | cytosol | 2.4.1.21 | 228 | -
rxn07977_c0: 3-hydroxyacyl-[acyl-carrier-protein] dehydratase (n-C14:1) | (R)-3-hydroxy-cis-myristol-7-eoyl-[acyl-carrier protein] ⇌ H2O + trans-3-cis-7-myristoleoyl-[acyl-carrier protein] | cytosol | 4.2.1.61 | 988 or 1960 | -
rxn00231_c0: Acetamide amidohydrolase | H2O + Acetamide → NH3 + Acetate | cytosol | 3.5.1.4 | 3639 | -
rxn10308_c0: myristoyl-lipoteichoic acid synthesis (n=24), linked, N-acetylglucosamine substituted | 24 UDP-N-acetylglucosamine + Myristoyllipoteichoic acid (n=24), linked, unsubstituted ⇌ 24 UDP + Myristoyllipoteichoic acid (n=24), linked, N-acetyl-D-glucosamine | cytosol | 2.7.8.- | 953 | -
rxn06526_c0: protein-dithiol:NADP+ oxidoreductase | NADP + Protein dithiol ⇌ NADPH + H+ + Protein disulfide | cytosol | 1.8.1.8 | 3818 | -
rxn00950_c0: Cystathionine L-homocysteine-lyase (deaminating) | H2O + Cystathionine → NH3 + Pyruvate + Homocysteine | cytosol | 4.4.1.8 | 3075 | -
rxn08131_c0: 4-amino-2-methyl-5-phosphomethylpyrimidine synthetase | H2O + NAD + AIR ⇌ NADH + 2 Formate + 4 H+ + 4-Amino-5-phosphomethyl-2-methylpyrimidine | cytosol | - | 92 | -
rxn10255_c0: isotetradecanoyl-Diacylglycerol kinase | ATP + 1,2-Diisotetradecanoyl-sn-glycerol ⇌ ADP + 1,2-diisotetradecanoyl-sn-glycerol 3-phosphate | cytosol | 2.7.1.107 | 2042 or 292 | -
rxn10222_c0: isotetradecanoyl-phosphatidate cytidylyltransferase | CTP + 1,2-diisotetradecanoyl-sn-glycerol 3-phosphate → PPi + H+ + CDP-1,2-diisotetradecanoylglycerol | cytosol | 2.7.7.41 | 983 | -
rxn10312_c0: isotetradecanoyl-lipoteichoic acid synthesis (n=24), linked, N-acetylglucosamine substituted | 24 UDP-N-acetylglucosamine + Isotetradecanoyllipoteichoic acid (n=24), linked, unsubstituted ⇌ 24 UDP + Isotetradecanoyllipoteichoic acid (n=24), linked, N-acetyl-D-glucosamine | cytosol | 2.7.8.- | 953 | -
rxn00104_c0: polyphosphate kinase | ATP + PPi + H+ ⇌ ADP + Triphosphate | cytosol | 2.7.4.1 | 850 | -
rxn00106_c0: Triphosphate phosphohydrolase | H2O + Triphosphate → Phosphate + PPi + 2 H+ | cytosol | 3.6.1.1, 3.6.1.25 | 624 | -
rxn10052_c0: adenylate kinase (Inorganic triphosphate) | AMP + Triphosphate ⇌ ADP + PPi | cytosol | - | 2561 | -
rxn42230_c0 | 2 ATP + Reduced-Flavoproteins + 2 Cbi(II) ⇌ 3 H+ + 2 Triphosphate + 2 Adenosyl cobinamide + Oxidized-Flavoproteins | cytosol | 2.5.1.17 | 1579 | -
rxn09014_c0: Nucleoside triphosphate pyrophosphorylase (dttp) | H2O + TTP → PPi + 2 H+ + dTMP | cytosol | 3.6.1.- | 775 | -
rxn08295_c0: diacylglycerol kinase (n-C14:0) | ATP + 1,2-Diacyl-sn-glycerol ditetradecanoyl → ADP + 1,2-ditetradecanoyl-sn-glycerol 3-phosphate | cytosol | 2.7.1.107 | 2042 or 292 | -
rxn03194_c0: (S)-2-Aceto-2-hydroxybutanoate pyruvate-lyase (carboxylating) | 2-Oxobutyrate + 2-Hydroxyethyl-ThPP ⇌ TPP + 2-Aceto-2-hydroxybutanoate | cytosol | 2.2.1.6 | 488 and 487 | -
rxn11663_c0: 4-(phosphonooxy)threonine:NAD oxidoreductase | NAD + 4-(Phosphonooxy)-threonine → NADH + CO2 + 3-Amino-2-oxopropyl phosphate | cytosol | 1.1.1.262 | 762 | -
rxn08298_c0: diacylglycerol kinase (n-C16:1) | ATP + 1,2-Diacyl-sn-glycerol dihexadec-9-enoyl → ADP + 1,2-dihexadec-9-enoyl-sn-glycerol 3-phosphate | cytosol | 2.7.1.107 | 2042 or 292 | -
rxn08310_c0: CDP-diacylglycerol synthetase (n-C16:1) | CTP + 1,2-dihexadec-9-enoyl-sn-glycerol 3-phosphate → PPi + H+ + CDP-1,2-dihexadec-9-enoylglycerol | cytosol | 2.7.7.41 | 983 | -
rxn04132_c0: rxn04132 | H2O + 5-Hydroxyisourate → CO2 + H+ + (R)-Allantoin | cytosol | - | - | -
rxn04133_c0: rxn04133 | H2O + 5-Hydroxyisourate → CO2 + H+ + Allantoin | cytosol | - | - | -
rxn23589_c0: RXN-13329 | NH3 + Glyoxalate → H2O + Iminoglycine | cytosol | - | - | -
rxn08502_e0: enterobactin Fe(III) binding (spontaneous) | Enterobactin + fe3 → Fe-enterochlin | extracellular | - | - | -
rxn05294_c0: DNA synthesis | 0.516638 dATP + 0.516638 dGTP + 0.516638 dCTP + 0.516638 TTP → DNA + 2.06655 PPi | cytosol | - | 3091 or 714 or 1627 or 3393 or 3826 or 3249 or (1637 and 184 and 992 and 1381 and 3 and 3545 and 1778 and 2108 and 1380 and 1 and 1843 and 1670 and 2568) | -
rxn05295_c0: mRNA synthesis | 0.524496 ATP + 0.644609 GTP + 0.400378 CTP + 0.432409 UTP → mRNA + 2.00189 PPi | cytosol | - | (3612 or 3611) and 2623 and 713 and 3468 and (3612 or 3611) and 1698 and 2457 | -
bio2: biomass | ATP + H2O → H+ + ADP + Phosphate | cytosol | - | - | -
rxn04969_c0: benzoate,NADH:oxygen oxidoreductase (1,2-hydroxylating) | NADH + O2 + H+ + Benzoate → NAD + 1,2-Dihydroxycyclohexa-3,5-diene-1-carboxylate | cytosol | 1.14.12.10 | - | -
rxn00591_c0: 1,6-dihydroxycyclohexa-2,4-diene-1-carboxylate:NAD+ oxidoreductase | NAD + 1,2-Dihydroxycyclohexa-3,5-diene-1-carboxylate → NADH + CO2 + Catechol | cytosol | 1.3.1.25 | - | -
rxn04943_c0: L-iditol:NAD+ 2-oxidoreductase | NAD + L-Iditol ⇌ NADH + H+ + L-Sorbose | cytosol | 1.1.1.14 | - | -
rxn00973_c0: citrate hydroxymutase | Citrate ⇌ Isocitrate | cytosol | 4.2.1.3 | - | -
rxn06550_c0: [Pyruvate kinase] phosphate phosphohydrolase | H2O + [Pyruvate kinase] phosphate ⇌ Phosphate + H+ + [Pyruvate kinase] | cytosol | 3.1.3.49 | - | -
rxn01141_c0: N,N-Dimethylglycine:oxygen oxidoreductase (demethylating) | H2O + O2 + Dimethylglycine → H2O2 + Formaldehyde + Sarcosine | cytosol | 1.5.3.10 | - | -
rxn02850_c0: (+/-)-trans-acenaphthene-1,2-diol:NADP+ oxidoreductase | 2 NADP + (+/-)-trans-Acenaphthene-1,2-diol ⇌ 2 NADPH + 2 H+ + Acenaphthoquinone | cytosol | 1.10.1.1 | - | -
rxn06680_c0: ATP:[isocitrate dehydrogenase (NADP+)] phosphotransferase | ATP + [Isocitrate dehydrogenase (NADP+)] ⇌ ADP + H+ + [Isocitrate dehydrogenase (NADP+)] phosphate | cytosol | 2.7.11.5 | - | -
rxn12939_c0: 3-oxoacyl-[acyl-carrier-protein] reductase | NADPH + H+ + 3-Oxohexanoyl-[acp] → 3-hydroxyhexanoyl-acp + NADP | cytosol | - | - | -
rxn12928_c0: 3-hydroxyacyl-[acyl-carrier-protein] dehydrase | 3-hydroxyhexanoyl-acp → H2O + (2E)-Hexenoyl-[acp] | cytosol | - | - | -
rxn12938_c0: 3-oxoacyl-[acyl-carrier-protein] reductase | NADPH + H+ + Acetoacetyl-ACP → 3-hydroxybutanoyl-acp + NADP | cytosol | - | - | -
rxn12927_c0: 3-hydroxyacyl-[acyl-carrier-protein] dehydrase | 3-hydroxybutanoyl-acp → trans-but-2-enoyl-ACP + H2O | cytosol | - | - | -
rxn12921_c0: Enoyl-[acyl-carrier protein] reductase [NADPH, B-specific], mitochondrial | NADPH + H+ + trans-but-2-enoyl-ACP → NADP + Butyryl-ACP | cytosol | - | - | -
rxn12942_c0: 3-oxoacyl-[acyl-carrier-protein] reductase | NADPH + H+ + 3-oxododecanoyl-acp → NADP + 3-hydroxydodecanoyl-acp | cytosol | - | - | -
rxn12932_c0: 3-hydroxyacyl-[acyl-carrier-protein] dehydrase | 3-hydroxydodecanoyl-acp → H2O + (2E)-Dodecenoyl-[acp] | cytosol | - | - | -
rxn12941_c0: 3-oxoacyl-[acyl-carrier-protein] reductase | NADPH + H+ + 3-oxodecanoyl-acp → NADP + 3-hydroxydecanoyl-acp | cytosol | - | - | -
rxn12930_c0: 3-hydroxyacyl-[acyl-carrier-protein] dehydrase | 3-hydroxydecanoyl-acp → H2O + (2E)-Decenoyl-[acp] | cytosol | - | - | -
rxn30917_c0: RXN-7678 | Chlorophyll b + NADP → 7(1)-Hydroxychlorophyll a + NADPH + O2 | cytosol | - | - | -
rxn06672_c0: biotin-carboxyl-carrier-protein:carbon-dioxide ligase (ADP-forming) | ATP + H2CO3 + Holo-[carboxylase] → ADP + Phosphate + H+ + Carboxybiotin-carboxyl-carrier protein | cytosol | 6.3.4.14 | 3821 and 3423 and 3822 | -
rxn06673_c0: Acetyl-CoA:carbon-dioxide ligase (ADP-forming) | Acetyl-CoA + Carboxybiotin-carboxyl-carrier protein → Malonyl-CoA + Holo-[carboxylase] | cytosol | 6.4.1.2 | 993 and 2443 | -
rxn08521_c0: reduced-riboflavin:NAD+ oxidoreductase | NADH + 2 H+ + Riboflavin ⇌ NAD + Reduced riboflavin | cytosol | 1.5.1.30, 1.5.1.41 | 3498 | -
rxn03976_c0: reduced-riboflavin:NADP+ oxidoreductase | NADP + Reduced riboflavin ⇌ NADPH + 2 H+ + Riboflavin | cytosol | 1.5.1.30, 1.5.1.41 | 3498 | -
rxn05937_c0: Ferredoxin:NADP+ oxidoreductase | NADP + H+ + Reducedferredoxin ⇌ NADPH + Oxidizedferredoxin | cytosol | 1.18.1.2 | 2566 | -
rxn14159_c0: Ferredoxin:NADP+ oxidoreductase | NADPH + 2 Oxidizedferredoxin → NADP + H+ + 2 Reducedferredoxin | cytosol | 1.18.1.2 | 2566 | -